Cardiolipin Biosynthesis CL(8:0/a-15:0/i-19:0/i-24:0) (PW365199)

Organism: Homo sapiens
Category: Metabolic

Reactions among these elements:
1. Dihydroxyacetone phosphate + NADH => Glycerol 3-phosphate + NAD; catalyst: Glycerol-3-phosphate dehydrogenase [NAD(+)], cytoplasmic (GPD1)
2. Octanoyl-CoA + Glycerol 3-phosphate => Coenzyme A + LysoPA(8:0/0:0); catalyst: Glycerol-3-phosphate acyltransferase (GPAM)
3. LysoPA(8:0/0:0) + Anteisopentadecanoyl-CoA => Coenzyme A + PA(8:0/a-15:0); catalyst: 1-Acyl-sn-glycerol-3-phosphate acyltransferase epsilon

Proteins:
Glycerol-3-phosphate dehydrogenase [NAD(+)], cytoplasmic (GPD1, P21695); 1-Acyl-sn-glycerol-3-phosphate acyltransferase epsilon (AGPAT5, Q9NUQ2); Phosphatidate cytidylyltransferase 2 (CDS2, O95674); CDP-diacylglycerol--glycerol-3-phosphate 3-phosphatidyltransferase, mitochondrial (PGS1, Q32NB8); Phosphatidylglycerophosphatase and protein-tyrosine phosphatase 1 (PTPMT1, Q8WUK0); Cardiolipin synthase (CRLS1, Q9UJA2); Glycerol-3-phosphate acyltransferase

Genes in the diagram:
GPAM

Metabolites:
Anteisopentadecanoyl-CoA; CDP-DG(i-19:0/i-24:0); Coenzyme A; Cytidine monophosphate; Cytidine triphosphate; Dihydroxyacetone phosphate; Glycerol 3-phosphate; Hydrogen Ion; LysoPA(8:0/0:0); NAD; NADH; Octanoyl-CoA; PA(8:0/a-15:0); PG(16:0/16:0); Phosphate; Pyrophosphate; Water

Description:
Cardiolipin (CL) is an important component of the inner mitochondrial membrane where it constitutes about 20% of the total lipid composition. It is essential for the optimal function of numerous enzymes that are involved in mitochondrial energy metabolism (Wikipedia). Cardiolipin biosynthesis occurs mainly in the mitochondria, but there also exists an alternative synthesis route for CDP-diacylglycerol that takes place in the endoplasmic reticulum. This second route may supplement this pathway. All membrane-localized enzymes are coloured dark green in the image. First, dihydroxyacetone phosphate (or glycerone phosphate) from glycolysis is used by the cytosolic enzyme glycerol-3-phosphate dehydrogenase [NAD(+)] to synthesize sn-glycerol 3-phosphate. Second, the mitochondrial outer membrane enzyme glycerol-3-phosphate acyltransferase esterifies an acyl-group to the sn-1 position of sn-glycerol 3-phosphate to form 1-acyl-sn-glycerol 3-phosphate (lysophosphatidic acid or LPA). Third, the enzyme 1-acyl-sn-glycerol-3-phosphate acyltransferase converts LPA into phosphatidic acid (PA or 1,2-diacyl-sn-glycerol 3-phosphate) by esterifying an acyl-group to the sn-2 position of the glycerol backbone. PA is then transferred to the inner mitochondrial membrane to continue cardiolipin synthesis. Fourth, magnesium-dependent phosphatidate cytidylyltransferase catalyzes the conversion of PA into CDP-diacylglycerol. Fifth, CDP-diacylglycerol--glycerol-3-phosphate 3-phosphatidyltransferase synthesizes phosphatidylglycerophosphate (PGP). Sixth, phosphatidylglycerophosphatase and protein-tyrosine phosphatase dephosphorylates PGP to form phosphatidylglycerol (PG). Last, cardiolipin synthase catalyzes the synthesis of cardiolipin by transferring a phosphatidyl group from a second CDP-diacylglycerol to PG. It requires a divalent metal cation cofactor.

References:
PMID 16678169, PMID 21173190, PMID 22409430, PMID 18238778